# Cardiolipin Biosynthesis CL(20:3(11Z,14Z,17Z)/20:5(5Z,8Z,11Z,14Z,17Z)/20:3(11Z,14Z,17Z)/18:2(9Z,12Z)) (SMP0337709)

Organism: Mus musculus
Category: Metabolite Pathway / Metabolic

## Summary
Cardiolipin (CL) is an important component of the inner mitochondrial membrane where it constitutes about 20% of the total lipid composition. It is essential for the optimal function of numerous enzymes that are involved in mitochondrial energy metabolism (Wikipedia). Cardiolipin biosynthesis occurs mainly in the mitochondria, but there also exists an alternative synthesis route for CDP-diacylglycerol that takes place in the endoplasmic reticulum. This second route may supplement this pathway. All membrane-localized enzymes are coloured dark green in the image. First, dihydroxyacetone phosphate (or glycerone phosphate) from glycolysis is used by the cytosolic enzyme glycerol-3-phosphate dehydrogenase [NAD(+)] to synthesize sn-glycerol 3-phosphate. Second, the mitochondrial outer membrane enzyme glycerol-3-phosphate acyltransferase esterifies an acyl-group to the sn-1 position of sn-glycerol 3-phosphate to form 1-acyl-sn-glycerol 3-phosphate (lysophosphatidic acid or LPA). Third, the enzyme 1-acyl-sn-glycerol-3-phosphate acyltransferase converts LPA into phosphatidic acid (PA or 1,2-diacyl-sn-glycerol 3-phosphate) by esterifying an acyl-group to the sn-2 position of the glycerol backbone. PA is then transferred to the inner mitochondrial membrane to continue cardiolipin synthesis. Fourth, magnesium-dependent phosphatidate cytidylyltransferase catalyzes the conversion of PA into CDP-diacylglycerol. Fifth, CDP-diacylglycerol--glycerol-3-phosphate 3-phosphatidyltransferase synthesizes phosphatidylglycerophosphate (PGP). Sixth, phosphatidylglycerophosphatase and protein-tyrosine phosphatase dephosphorylates PGP to form phosphatidylglycerol (PG). Last, cardiolipin synthase catalyzes the synthesis of cardiolipin by transferring a phosphatidyl group from a second CDP-diacylglycerol to PG. It requires a divalent metal cation cofactor.

## References
PMID 3027100, PMID 3755721, PMID 3015943, PMID 1721057, PMID 16682971, PMID 16141072